Flagellar assembly - Rhizobium rhizogenes K599
KEGG pathway aro02040
Organism: Rhizobium rhizogenes K599 (Prokaryotes > Bacteria > Alphaproteobacteria > Rhizobium)
Genes are placed on KEGG's reference pathway by orthology. The organism may not use every step.
Class: Cellular Processes > Cell motility

## Genes
* fliE (B0909_10865): flagellar hook-basal body complex protein FliE [K02408]
* fliF (B0909_11030): flagellar M-ring protein FliF [K02409]
* fliG (B0909_10810): flagellar motor switch protein FliG [K02410]
* fliI (B0909_10840): flagellar protein export ATPase FliI [K02412; EC 7.4.2.8]
* B0909_10895: flagellar basal body protein FliL [K02415]
* B0909_10820: flagellar motor switch protein FliM [K02416]
* fliN (B0909_10815): flagellar motor switch protein FliN [K02417]
* fliP (B0909_10900): flagellar biosynthetic protein FliP [K02419]
* B0909_10725: flagellar biosynthetic protein FliQ [K02420]
* fliR (B0909_10715): flagellar type III secretion system protein FliR [K02421]
* flhA (B0909_10720): flagellar biosynthesis protein FlhA [K02400]
* flhB (B0909_10805): flagellar biosynthesis protein FlhB [K02401]
* flgA (B0909_10875): flagella basal body P-ring formation protein FlgA [K02386]
* flgB (B0909_10855): flagellar basal body rod protein FlgB [K02387]
* flgC (B0909_10860): flagellar basal body rod protein FlgC [K02388]
* flgD (B0909_10730): flagellar hook assembly protein FlgD [K02389]
* B0909_10755: flagellar hook protein FlgE [K02390]
* flgF (B0909_10835): flagellar basal-body rod protein FlgF [K02391]
* flgG (B0909_10870): flagellar basal-body rod protein FlgG [K02392]
* B0909_10890: flagellar L-ring protein FlgH [K02393]
* flgI (B0909_10880): flagellar basal body P-ring protein FlgI [K02394]
* B0909_10705: rod-binding protein [K02395]
* flgK (B0909_10750): flagellar hook-associated protein FlgK [K02396]
* B0909_10745: flagellar hook-associated family protein [K02397]
* B0909_01270: flagellin [K02406]
* B0909_10790: flagellar protein FlaD [K02406]
* B0909_10910: flagellin [K02406]
* B0909_10920: flagellin [K02406]
* B0909_10925: flagellin [K02406]
* motA (B0909_10825): flagellar motor stator protein MotA [K02556]
* B0909_10780: MotB family protein [K02557]
* B0909_19830: peptidoglycan -binding protein [K02557]
* B0909_10775: chemotaxis protein [K10564]
* B0909_10770: flagellar hook-length control protein FliK [K10565]
* rpoD (B0909_02260): RNA polymerase sigma factor RpoD [K03086]
* rpoN (B0909_11805): RNA polymerase sigma-54 factor [K03092]
